Metabolic pathways - Azotobacter vinelandii CA (part 2 of 9)
KEGG pathway avl01100
Organism: Azotobacter vinelandii CA (Prokaryotes > Bacteria > other Gammaproteobacteria > Azotobacter)
Genes are placed on KEGG's reference pathway by orthology. The organism may not use every step.

[De novo purine biosynthesis, PRPP + glutamine => IMP (module M00048, complete in this genome)]
7. 5-Carboxyamino-1-(5-phospho-D-ribosyl)imidazole <=> 1-(5-Phospho-D-ribosyl)-5-amino-4-imidazolecarboxylate (R07405, EC 5.4.99.18). Catalysed by 5-(carboxyamino)imidazole ribonucleotide mutase: purE (AvCA_01190).
8. 1-(5-Phospho-D-ribosyl)-5-amino-4-imidazolecarboxylate <=> 1-(5'-Phosphoribosyl)-5-amino-4-(N-succinocarboxamide)-imidazole. ATP + 1-(5-Phospho-D-ribosyl)-5-amino-4-imidazolecarboxylate + L-Aspartate <=> ADP + Orthophosphate + 1-(5'-Phosphoribosyl)-5-amino-4-(N-succinocarboxamide)-imidazole (R04591, EC 6.3.2.6). Catalysed by phosphoribosylaminoimidazole-succinocarboxamide synthase: purC (AvCA_35320).
9. 1-(5'-Phosphoribosyl)-5-amino-4-(N-succinocarboxamide)-imidazole <=> 1-(5'-Phosphoribosyl)-5-amino-4-imidazolecarboxamide. 1-(5'-Phosphoribosyl)-5-amino-4-(N-succinocarboxamide)-imidazole <=> Fumarate + 1-(5'-Phosphoribosyl)-5-amino-4-imidazolecarboxamide (R04559, EC 4.3.2.2). Catalysed by adenylosuccinate lyase: purB (AvCA_28380).
10. 1-(5'-Phosphoribosyl)-5-amino-4-imidazolecarboxamide <=> 1-(5'-Phosphoribosyl)-5-formamido-4-imidazolecarboxamide. 10-Formyltetrahydrofolate + 1-(5'-Phosphoribosyl)-5-amino-4-imidazolecarboxamide <=> Tetrahydrofolate + 1-(5'-Phosphoribosyl)-5-formamido-4-imidazolecarboxamide (R04560, EC 2.1.2.3). Catalysed by phosphoribosylaminoimidazolecarboxamide formyltransferase / IMP cyclohydrolase: purH (AvCA_06890).
11. 1-(5'-Phosphoribosyl)-5-formamido-4-imidazolecarboxamide <=> IMP. IMP + H2O <=> 1-(5'-Phosphoribosyl)-5-formamido-4-imidazolecarboxamide (R01127, EC 3.5.4.10). Catalysed by phosphoribosylaminoimidazolecarboxamide formyltransferase / IMP cyclohydrolase: purH.

[Valine/isoleucine biosynthesis, pyruvate => valine / 2-oxobutanoate => isoleucine (module M00019, complete in this genome)]
1. Pyruvate <=> (S)-2-Acetolactate. (S)-2-Acetolactate + CO2 <=> 2 Pyruvate (R00226, EC 2.2.1.6). Catalysed by acetolactate synthase I/II/III large subunit: ilvI (AvCA_42520); acetolactate synthase I/III small subunit: ilvH (AvCA_42510).
2. (S)-2-Acetolactate <=> 3-Hydroxy-3-methyl-2-oxobutanoic acid (R05071, EC 1.1.1.86). Catalysed by ketol-acid reductoisomerase: ilvC (AvCA_42500).
3. 3-Hydroxy-3-methyl-2-oxobutanoic acid => (R)-2,3-Dihydroxy-3-methylbutanoate. (R)-2,3-Dihydroxy-3-methylbutanoate + NADP+ <=> 3-Hydroxy-3-methyl-2-oxobutanoic acid + NADPH + H+ (R04440, EC 1.1.1.86). Catalysed by ketol-acid reductoisomerase: ilvC.
* Alternative to steps 2-3: (S)-2-Acetolactate => (R)-2,3-Dihydroxy-3-methylbutanoate. (R)-2,3-Dihydroxy-3-methylbutanoate + NADP+ <=> (S)-2-Acetolactate + NADPH + H+ (R04439, EC 1.1.1.86). Catalysed by ketol-acid reductoisomerase: ilvC.
4. (R)-2,3-Dihydroxy-3-methylbutanoate <=> 3-Methyl-2-oxobutanoic acid. (R)-2,3-Dihydroxy-3-methylbutanoate <=> 3-Methyl-2-oxobutanoic acid + H2O (R04441, EC 4.2.1.9). Catalysed by dihydroxy-acid dehydratase: ilvD (AvCA_03310).
5. 3-Methyl-2-oxobutanoic acid <=> L-Valine. L-Valine + 2-Oxoglutarate <=> 3-Methyl-2-oxobutanoic acid + L-Glutamate (R01214, EC 2.6.1.42). Catalysed by branched-chain amino acid aminotransferase: ilvE (AvCA_44880).
6. New starting compound: 2-Oxobutanoate <=> (S)-2-Aceto-2-hydroxybutanoate. Pyruvate + 2-Oxobutanoate <=> (S)-2-Aceto-2-hydroxybutanoate + CO2 (R08648, EC 2.2.1.6). Catalysed by acetolactate synthase I/II/III large subunit: ilvI; acetolactate synthase I/III small subunit: ilvH.
7. (S)-2-Aceto-2-hydroxybutanoate <=> (R)-3-Hydroxy-3-methyl-2-oxopentanoate (R05069, EC 1.1.1.86). Catalysed by ketol-acid reductoisomerase: ilvC.
8. (R)-3-Hydroxy-3-methyl-2-oxopentanoate => (R)-2,3-Dihydroxy-3-methylpentanoate. (R)-2,3-Dihydroxy-3-methylpentanoate + NADP+ <=> (R)-3-Hydroxy-3-methyl-2-oxopentanoate + NADPH + H+ (R05068, EC 1.1.1.86). Catalysed by ketol-acid reductoisomerase: ilvC.
9. (R)-2,3-Dihydroxy-3-methylpentanoate <=> (S)-3-Methyl-2-oxopentanoic acid. (R)-2,3-Dihydroxy-3-methylpentanoate <=> (S)-3-Methyl-2-oxopentanoic acid + H2O (R05070, EC 4.2.1.9). Catalysed by dihydroxy-acid dehydratase: ilvD.
10. (S)-3-Methyl-2-oxopentanoic acid <=> L-Isoleucine. L-Isoleucine + 2-Oxoglutarate <=> (S)-3-Methyl-2-oxopentanoic acid + L-Glutamate (R02199, EC 2.6.1.42). Catalysed by branched-chain amino acid aminotransferase: ilvE.

[Heme biosynthesis, plants and bacteria, glutamate => heme (module M00121, complete in this genome)]
1. L-Glutamate <=> L-Glutamyl-tRNA(Glu). tRNA(Glu) + L-Glutamate + ATP <=> L-Glutamyl-tRNA(Glu) + Diphosphate + AMP (R05578, EC 6.1.1.17). Catalysed by glutamyl-tRNA synthetase: gltX (AvCA_20110).
2. L-Glutamyl-tRNA(Glu) <=> (S)-4-Amino-5-oxopentanoate. L-Glutamyl-tRNA(Glu) + NADPH + H+ <=> (S)-4-Amino-5-oxopentanoate + tRNA(Glu) + NADP+ (R04109, EC 1.2.1.70). Catalysed by glutamyl-tRNA reductase: hemA (AvCA_41480).
3. (S)-4-Amino-5-oxopentanoate <=> 5-Aminolevulinate. 5-Aminolevulinate <=> (S)-4-Amino-5-oxopentanoate (R02272, EC 5.4.3.8). Catalysed by glutamate-1-semialdehyde 2,1-aminomutase: hemL (AvCA_09260).
4. 5-Aminolevulinate <=> Porphobilinogen. 2 5-Aminolevulinate <=> Porphobilinogen + 2 H2O (R00036, EC 4.2.1.24). Catalysed by porphobilinogen synthase: hemB (AvCA_47450).
5. Porphobilinogen <=> Hydroxymethylbilane. 4 Porphobilinogen + H2O <=> Hydroxymethylbilane + 4 Ammonia (R00084, EC 2.5.1.61). Catalysed by hydroxymethylbilane synthase: hemC (AvCA_47600).
6. Hydroxymethylbilane <=> Uroporphyrinogen III. Hydroxymethylbilane <=> Uroporphyrinogen III + H2O (R03165, EC 4.2.1.75). Catalysed by uroporphyrinogen-III synthase: hemD (AvCA_47590).
7. Uroporphyrinogen III <=> Coproporphyrinogen III. Uroporphyrinogen III <=> Coproporphyrinogen III + 4 CO2 (R03197, EC 4.1.1.37). Catalysed by uroporphyrinogen decarboxylase: hemE (AvCA_45190).
8. Coproporphyrinogen III <=> Protoporphyrinogen IX. Coproporphyrinogen III + Oxygen <=> Protoporphyrinogen IX + 2 CO2 + 2 H2O (R03220, EC 1.3.3.3). Catalysed by coproporphyrinogen III oxidase: AvCA_00220. Alternatively: Coproporphyrinogen III + 2 S-Adenosyl-L-methionine <=> Protoporphyrinogen IX + 2 CO2 + 2 L-Methionine + 2 5'-Deoxyadenosine (R06895, EC 1.3.98.3). Catalysed by oxygen-independent coproporphyrinogen III oxidase: hemN (AvCA_19920).
9. Protoporphyrinogen IX <=> Protoporphyrin. Protoporphyrinogen IX + 3 Acceptor <=> Protoporphyrin + 3 Reduced acceptor (R12605, EC 1.3.99.-). Catalysed by protoporphyrinogen IX oxidase: AvCA_11150, AvCA_46050.
10. Protoporphyrin <=> Heme. Protoporphyrin + Fe2+ <=> Heme + 2 H+ (R00310, EC 4.98.1.1). Catalysed by protoporphyrin/coproporphyrin ferrochelatase: hemH (AvCA_41370).

[Histidine biosynthesis, PRPP => histidine (module M00026, complete in this genome)]
1. 5-Phospho-alpha-D-ribose 1-diphosphate <=> 1-(5-Phospho-D-ribosyl)-ATP. 1-(5-Phospho-D-ribosyl)-ATP + Diphosphate <=> ATP + 5-Phospho-alpha-D-ribose 1-diphosphate (R01071, EC 2.4.2.17). Catalysed by ATP phosphoribosyltransferase: hisG (AvCA_12920); ATP phosphoribosyltransferase regulatory subunit: hisZ (AvCA_07590).
2. 1-(5-Phospho-D-ribosyl)-ATP <=> Phosphoribosyl-AMP. 1-(5-Phospho-D-ribosyl)-ATP + H2O <=> Phosphoribosyl-AMP + Diphosphate (R04035, EC 3.6.1.31). Catalysed by phosphoribosyl-ATP pyrophosphohydrolase: hisE (AvCA_45450).
3. Phosphoribosyl-AMP <=> 5-(5-Phospho-D-ribosylaminoformimino)-1-(5-phosphoribosyl)-imidazole-4-carboxamide. Phosphoribosyl-AMP + H2O <=> 5-(5-Phospho-D-ribosylaminoformimino)-1-(5-phosphoribosyl)-imidazole-4-carboxamide (R04037, EC 3.5.4.19). Catalysed by phosphoribosyl-AMP cyclohydrolase: hisI (AvCA_45440).
4. 5-(5-Phospho-D-ribosylaminoformimino)-1-(5-phosphoribosyl)-imidazole-4-carboxamide <=> N-(5'-Phospho-D-1'-ribulosylformimino)-5-amino-1-(5''-phospho-D-ribosyl)-4-imidazolecarboxamide (R04640, EC 5.3.1.16). Catalysed by phosphoribosylformimino-5-aminoimidazole carboxamide ribotide isomerase: hisA (AvCA_04620).
5. N-(5'-Phospho-D-1'-ribulosylformimino)-5-amino-1-(5''-phospho-D-ribosyl)-4-imidazolecarboxamide <=> D-erythro-1-(Imidazol-4-yl)glycerol 3-phosphate. N-(5'-Phospho-D-1'-ribulosylformimino)-5-amino-1-(5''-phospho-D-ribosyl)-4-imidazolecarboxamide + L-Glutamine <=> D-erythro-1-(Imidazol-4-yl)glycerol 3-phosphate + 1-(5'-Phosphoribosyl)-5-amino-4-imidazolecarboxamide + L-Glutamate (R04558, EC 4.3.2.10). Catalysed by imidazole glycerol-phosphate synthase subunit HisF: hisF (AvCA_04630); imidazole glycerol-phosphate synthase subunit HisH: hisH (AvCA_04600).
6. D-erythro-1-(Imidazol-4-yl)glycerol 3-phosphate <=> 3-(Imidazol-4-yl)-2-oxopropyl phosphate. D-erythro-1-(Imidazol-4-yl)glycerol 3-phosphate <=> 3-(Imidazol-4-yl)-2-oxopropyl phosphate + H2O (R03457, EC 4.2.1.19). Catalysed by imidazoleglycerol-phosphate dehydratase: hisB (AvCA_04590).
7. 3-(Imidazol-4-yl)-2-oxopropyl phosphate <=> L-Histidinol phosphate. L-Histidinol phosphate + 2-Oxoglutarate <=> 3-(Imidazol-4-yl)-2-oxopropyl phosphate + L-Glutamate (R03243, EC 2.6.1.9). Catalysed by histidinol-phosphate aminotransferase: hisC (AvCA_12940), hisC2 (AvCA_15840).
8. L-Histidinol phosphate <=> L-Histidinol. L-Histidinol phosphate + H2O <=> L-Histidinol + Orthophosphate (R03013, EC 3.1.3.15). Catalysed by histidinol-phosphatase: AvCA_48250.
9. L-Histidinol <=> L-Histidinal. L-Histidinol + NAD+ <=> L-Histidinal + NADH + H+ (R03012, EC 1.1.1.23). Catalysed by histidinol dehydrogenase: hisD (AvCA_12930).
10. L-Histidinal <=> L-Histidine. L-Histidinal + H2O + NAD+ <=> L-Histidine + NADH + H+ (R01163, EC 1.1.1.23). Catalysed by histidinol dehydrogenase: hisD.

[Glycolysis (Embden-Meyerhof pathway), glucose => pyruvate (module M00001, complete in this genome)]
1. alpha-D-Glucose <=> alpha-D-Glucose 6-phosphate. ATP + alpha-D-Glucose <=> ADP + alpha-D-Glucose 6-phosphate (R01786, EC 2.7.1.2). Catalysed by glucokinase: glk (AvCA_04130), glk2 (AvCA_15690).
2. alpha-D-Glucose 6-phosphate <=> D-Fructose 6-phosphate (R13199, EC 5.3.1.9). Catalysed by glucose-6-phosphate isomerase: pgi (AvCA_16630), pgi2 (AvCA_17650), pgi3 (AvCA_42740).
3. D-Fructose 6-phosphate <=> D-Fructose 1,6-bisphosphate. ATP + D-Fructose 6-phosphate <=> ADP + D-Fructose 1,6-bisphosphate (R00756, EC 2.7.1.11). Catalysed by 6-phosphofructokinase 2: pfkB (AvCA_23410).
4. D-Fructose 1,6-bisphosphate <=> Glycerone phosphate + D-Glyceraldehyde 3-phosphate (R01068, EC 4.1.2.13). Catalysed by fructose-bisphosphate aldolase, class II: fba (AvCA_05600).
5. Glycerone phosphate <=> D-Glyceraldehyde 3-phosphate. D-Glyceraldehyde 3-phosphate <=> Glycerone phosphate (R01015, EC 5.3.1.1). Catalysed by triosephosphate isomerase (TIM): tpiA-2 (AvCA_45770), tpiA-3 (AvCA_49910), tpiA-1 (AvCA_49960).
6. D-Glyceraldehyde 3-phosphate <=> 3-Phospho-D-glyceroyl phosphate. D-Glyceraldehyde 3-phosphate + Orthophosphate + NAD+ <=> 3-Phospho-D-glyceroyl phosphate + NADH + H+ (R01061, EC 1.2.1.12). Catalysed by glyceraldehyde 3-phosphate dehydrogenase (phosphorylating): gapB (AvCA_14580).
7. 3-Phospho-D-glyceroyl phosphate <=> 3-Phospho-D-glycerate. ATP + 3-Phospho-D-glycerate <=> ADP + 3-Phospho-D-glyceroyl phosphate (R01512, EC 2.7.2.3). Catalysed by phosphoglycerate kinase: pgk (AvCA_05590).
8. 3-Phospho-D-glycerate <=> 2-Phospho-D-glycerate. 2-Phospho-D-glycerate <=> 3-Phospho-D-glycerate (R01518, EC 5.4.2.12). Catalysed by 2,3-bisphosphoglycerate-independent phosphoglycerate mutase: pgm-1 (AvCA_04670), pgm-2 (AvCA_27440).
9. 2-Phospho-D-glycerate <=> Phosphoenolpyruvate. 2-Phospho-D-glycerate <=> Phosphoenolpyruvate + H2O (R00658, EC 4.2.1.11). Catalysed by enolase 1/2/3: eno-2 (AvCA_22210), eno-1 (AvCA_27220), eno (AvCA_38790), eno-3 (AvCA_43350), eno-4 (AvCA_45760), eno-5 (AvCA_49970).
10. Phosphoenolpyruvate <=> Pyruvate. ATP + Pyruvate <=> ADP + Phosphoenolpyruvate (R00200, EC 2.7.1.40). Catalysed by pyruvate kinase: pykA-2 (AvCA_22190), pykA-1 (AvCA_27240), pykA-6 (AvCA_38410), pykA-3 (AvCA_43370), pykA-5 (AvCA_49990), pykA-4 (AvCA_51360).

[Lysine biosynthesis, succinyl-DAP pathway, aspartate => lysine (module M00016, complete in this genome)]
1. L-Aspartate <=> 4-Phospho-L-aspartate. ATP + L-Aspartate <=> ADP + 4-Phospho-L-aspartate (R00480, EC 2.7.2.4). Catalysed by aspartate kinase: lysC (AvCA_34450).
2. 4-Phospho-L-aspartate <=> L-Aspartate 4-semialdehyde. L-Aspartate 4-semialdehyde + Orthophosphate + NADP+ <=> 4-Phospho-L-aspartate + NADPH + H+ (R02291, EC 1.2.1.11). Catalysed by aspartate-semialdehyde dehydrogenase: asd (AvCA_34250).
3. L-Aspartate 4-semialdehyde <=> (2S,4S)-4-Hydroxy-2,3,4,5-tetrahydrodipicolinate. L-Aspartate 4-semialdehyde + Pyruvate <=> (2S,4S)-4-Hydroxy-2,3,4,5-tetrahydrodipicolinate + H2O (R10147, EC 4.3.3.7). Catalysed by 4-hydroxy-tetrahydrodipicolinate synthase: dapA (AvCA_35340).
4. (2S,4S)-4-Hydroxy-2,3,4,5-tetrahydrodipicolinate <=> 2,3,4,5-Tetrahydrodipicolinate. 2,3,4,5-Tetrahydrodipicolinate + NAD+ + H2O <=> (2S,4S)-4-Hydroxy-2,3,4,5-tetrahydrodipicolinate + NADH + H+ (R04198, EC 1.17.1.8). Catalysed by 4-hydroxy-tetrahydrodipicolinate reductase: dapB (AvCA_42950). Alternatively: 2,3,4,5-Tetrahydrodipicolinate + NADP+ + H2O <=> (2S,4S)-4-Hydroxy-2,3,4,5-tetrahydrodipicolinate + NADPH + H+ (R04199, EC 1.17.1.8). Catalysed by 4-hydroxy-tetrahydrodipicolinate reductase: dapB.
5. 2,3,4,5-Tetrahydrodipicolinate <=> N-Succinyl-2-L-amino-6-oxoheptanedioate. Succinyl-CoA + 2,3,4,5-Tetrahydrodipicolinate + H2O <=> CoA + N-Succinyl-2-L-amino-6-oxoheptanedioate (R04365, EC 2.3.1.117). Catalysed by 2,3,4,5-tetrahydropyridine-2,6-dicarboxylate N-succinyltransferase: dapD (AvCA_39090).
6. N-Succinyl-2-L-amino-6-oxoheptanedioate <=> N-Succinyl-LL-2,6-diaminoheptanedioate. N-Succinyl-LL-2,6-diaminoheptanedioate + 2-Oxoglutarate <=> N-Succinyl-2-L-amino-6-oxoheptanedioate + L-Glutamate (R04475, EC 2.6.1.17). Catalysed by acetylornithine/N-succinyldiaminopimelate aminotransferase: AvCA_04730; N-succinyldiaminopimelate aminotransferase: dapC (AvCA_39020).
7. N-Succinyl-LL-2,6-diaminoheptanedioate <=> LL-2,6-Diaminoheptanedioate. N-Succinyl-LL-2,6-diaminoheptanedioate + H2O <=> Succinate + LL-2,6-Diaminoheptanedioate (R02734, EC 3.5.1.18). Catalysed by succinyl-diaminopimelate desuccinylase: dapE (AvCA_39150).
8. LL-2,6-Diaminoheptanedioate <=> meso-2,6-Diaminoheptanedioate (R02735, EC 5.1.1.7). Catalysed by diaminopimelate epimerase: dapF (AvCA_47710).
9. meso-2,6-Diaminoheptanedioate <=> L-Lysine. meso-2,6-Diaminoheptanedioate <=> L-Lysine + CO2 (R00451, EC 4.1.1.20). Catalysed by diaminopimelate decarboxylase: lysA (AvCA_47700).

[Methionine biosynthesis, aspartate => homoserine => methionine (module M00017, complete in this genome)]
1. L-Aspartate <=> 4-Phospho-L-aspartate. Reaction R00480 (lysC), as in step 1 of module M00016.
2. 4-Phospho-L-aspartate <=> L-Aspartate 4-semialdehyde. Reaction R02291 (asd), as in step 2 of module M00016.
3. L-Aspartate 4-semialdehyde <=> L-Homoserine. L-Homoserine + NAD+ <=> L-Aspartate 4-semialdehyde + NADH + H+ (R01773, EC 1.1.1.3). Catalysed by homoserine dehydrogenase: hom (AvCA_39490). Alternatively: L-Homoserine + NADP+ <=> L-Aspartate 4-semialdehyde + NADPH + H+ (R01775, EC 1.1.1.3). Catalysed by homoserine dehydrogenase: hom.
4. L-Homoserine <=> O-Succinyl-L-homoserine. Succinyl-CoA + L-Homoserine <=> CoA + O-Succinyl-L-homoserine (R01777, EC 2.3.1.46). Catalysed by homoserine O-acetyltransferase/O-succinyltransferase: metX (AvCA_03040).
5. O-Succinyl-L-homoserine <=> L-Cystathionine. O-Succinyl-L-homoserine + L-Cysteine <=> L-Cystathionine + Succinate (R03260, EC 2.5.1.48). Catalysed by cystathionine gamma-synthase: metB (AvCA_43850).
6. From the product of step 3: L-Homoserine <=> O-Phospho-L-homoserine. ATP + L-Homoserine <=> ADP + O-Phospho-L-homoserine (R01771, EC 2.7.1.39). Catalysed by homoserine kinase type II: thrB (AvCA_00650).
7. O-Phospho-L-homoserine <=> L-Cystathionine. Reaction R13363. No gene is listed for this step.
8. L-Cystathionine <=> L-Homocysteine. L-Cystathionine + H2O <=> L-Homocysteine + Ammonia + Pyruvate (R01286, EC 4.4.1.13). Catalysed by cysteine-S-conjugate beta-lyase: metC (AvCA_21510).
9. L-Homocysteine <=> L-Methionine. 5-Methyltetrahydrofolate + L-Homocysteine <=> Tetrahydrofolate + L-Methionine (R00946, EC 2.1.1.13). Catalysed by 5-methyltetrahydrofolate--homocysteine methyltransferase: metH (AvCA_29240). Alternatively: 5-Methyltetrahydropteroyltri-L-glutamate + L-Homocysteine <=> Tetrahydropteroyltri-L-glutamate + L-Methionine (R04405, EC 2.1.1.14). Catalysed by 5-methyltetrahydropteroyltriglutamate--homocysteine methyltransferase: metE (AvCA_13980).

[Cobalamin biosynthesis, cobyrinate a,c-diamide => cobalamin (module M00122, complete in this genome)]
1. Cob(II)yrinate a,c diamide <=> Adenosyl cobyrinate a,c diamide. 2 ATP + 2 Cob(II)yrinate a,c diamide + [Reduced NADPH---hemoprotein reductase] <=> 2 Triphosphate + 2 Adenosyl cobyrinate a,c diamide + [Oxidized NADPH---hemoprotein reductase] (R12184, EC 2.5.1.17). Catalysed by cob(I)alamin adenosyltransferase: AvCA_13380.
2. Adenosyl cobyrinate a,c diamide <=> Adenosyl cobyrinate hexaamide. Adenosyl cobyrinate a,c diamide + 4 L-Glutamine + 4 ATP + 4 H2O <=> Adenosyl cobyrinate hexaamide + 4 L-Glutamate + 4 Orthophosphate + 4 ADP (R05225, EC 6.3.5.10). Catalysed by adenosylcobyric acid synthase: cobQ (AvCA_33080).
3. Adenosyl cobyrinate hexaamide <=> Adenosyl cobinamide. ATP + Adenosyl cobyrinate hexaamide + (R)-1-Aminopropan-2-ol <=> ADP + Orthophosphate + Adenosyl cobinamide (R07302, EC 6.3.1.10). Catalysed by cobalamin biosynthesis protein CobC: AvCA_33090; adenosylcobinamide-phosphate synthase: cobD (AvCA_33100).
4. Adenosyl cobinamide <=> Adenosyl cobinamide phosphate. Adenosyl cobinamide + ATP <=> Adenosyl cobinamide phosphate + ADP (R05221, EC 2.7.1.156). Catalysed by adenosylcobinamide kinase / adenosylcobinamide-phosphate guanylyltransferase: cobU (AvCA_33060). Alternatively: Adenosyl cobinamide + GTP <=> Adenosyl cobinamide phosphate + GDP (R06558, EC 2.7.1.156). Catalysed by adenosylcobinamide kinase / adenosylcobinamide-phosphate guanylyltransferase: cobU.
* Alternative to steps 3-4: Adenosyl cobyrinate hexaamide <=> Adenosyl cobinamide phosphate. Adenosyl cobyrinate hexaamide + D-1-Aminopropan-2-ol O-phosphate + ATP <=> Adenosyl cobinamide phosphate + ADP + Orthophosphate (R06529, EC 6.3.1.10). Catalysed by cobalamin biosynthesis protein CobC: AvCA_33090; adenosylcobinamide-phosphate synthase: cobD.
5. Adenosyl cobinamide phosphate <=> Adenosine-GDP-cobinamide. Adenosyl cobinamide phosphate + GTP <=> Adenosine-GDP-cobinamide + Diphosphate (R05222, EC 2.7.7.62). Catalysed by adenosylcobinamide kinase / adenosylcobinamide-phosphate guanylyltransferase: cobU.
6. New starting compound: Dimethylbenzimidazole <=> N1-(5-Phospho-alpha-D-ribosyl)-5,6-dimethylbenzimidazole. Nicotinate D-ribonucleotide + Dimethylbenzimidazole <=> Nicotinate + N1-(5-Phospho-alpha-D-ribosyl)-5,6-dimethylbenzimidazole + H+ (R04148, EC 2.4.2.21). Catalysed by nicotinate-nucleotide--dimethylbenzimidazole phosphoribosyltransferase: cobT (AvCA_33050).
7. N1-(5-Phospho-alpha-D-ribosyl)-5,6-dimethylbenzimidazole <=> alpha-Ribazole. N1-(5-Phospho-alpha-D-ribosyl)-5,6-dimethylbenzimidazole + H2O <=> alpha-Ribazole + Orthophosphate (R04594, EC 3.1.3.73). Catalysed by alpha-ribazole phosphatase: cobC (AvCA_33040).
8. Adenosine-GDP-cobinamide + alpha-Ribazole <=> Cobamide coenzyme. Cobamide coenzyme + GMP <=> Adenosine-GDP-cobinamide + alpha-Ribazole (R05223, EC 2.7.8.26). Catalysed by adenosylcobinamide-GDP ribazoletransferase: cobS (AvCA_33030).

[Pimeloyl-ACP biosynthesis, BioC-BioH pathway, malonyl-ACP => pimeloyl-ACP (module M00572, complete in this genome)]
1. Malonyl-[acyl-carrier protein] <=> Malonyl-[acp] methyl ester. S-Adenosyl-L-methionine + Malonyl-[acyl-carrier protein] <=> S-Adenosyl-L-homocysteine + Malonyl-[acp] methyl ester (R09543, EC 2.1.1.197). Catalysed by malonyl-CoA O-methyltransferase: bioC (AvCA_06010).
2. Malonyl-[acp] methyl ester <=> 3-Ketoglutaryl-[acp] methyl ester. Malonyl-[acp] methyl ester + Malonyl-[acyl-carrier protein] <=> 3-Ketoglutaryl-[acp] methyl ester + CO2 + Acyl-carrier protein (R10115, EC 2.3.1.179, 2.3.1.41). Catalysed by 3-oxoacyl-[acyl-carrier-protein] synthase I: fabB; 3-oxoacyl-[acyl-carrier-protein] synthase II: fabF.
3. 3-Ketoglutaryl-[acp] methyl ester <=> 3-Hydroxyglutaryl-[acp] methyl ester. 3-Ketoglutaryl-[acp] methyl ester + NADPH + H+ <=> 3-Hydroxyglutaryl-[acp] methyl ester + NADP+ (R10116, EC 1.1.1.100). Catalysed by 3-oxoacyl-[acyl-carrier protein] reductase: AvCA_06560, fabG, fabG2, AvCA_16730, AvCA_31000.
4. 3-Hydroxyglutaryl-[acp] methyl ester <=> Enoylglutaryl-[acp] methyl ester. 3-Hydroxyglutaryl-[acp] methyl ester <=> Enoylglutaryl-[acp] methyl ester + H2O (R10117, EC 4.2.1.59). Catalysed by 3-hydroxyacyl-[acyl-carrier-protein] dehydratase: fabZ.
5. Enoylglutaryl-[acp] methyl ester <=> Glutaryl-[acp] methyl ester. Enoylglutaryl-[acp] methyl ester + NADPH + H+ <=> Glutaryl-[acp] methyl ester + NADP+ (R10118, EC 1.3.1.10). Catalysed by enoyl-[acyl-carrier protein] reductase I: fabI, AvCA_44040.
6. Glutaryl-[acp] methyl ester <=> 3-Ketopimeloyl-[acp] methyl ester. Glutaryl-[acp] methyl ester + Malonyl-[acyl-carrier protein] <=> 3-Ketopimeloyl-[acp] methyl ester + CO2 + Acyl-carrier protein (R10119, EC 2.3.1.179, 2.3.1.41). Catalysed by 3-oxoacyl-[acyl-carrier-protein] synthase I: fabB; 3-oxoacyl-[acyl-carrier-protein] synthase II: fabF.
7. 3-Ketopimeloyl-[acp] methyl ester <=> 3-Hydroxypimeloyl-[acp] methyl ester. 3-Ketopimeloyl-[acp] methyl ester + NADPH + H+ <=> 3-Hydroxypimeloyl-[acp] methyl ester + NADP+ (R10120, EC 1.1.1.100). Catalysed by 3-oxoacyl-[acyl-carrier protein] reductase: AvCA_06560, fabG, fabG2, AvCA_16730, AvCA_31000.
8. 3-Hydroxypimeloyl-[acp] methyl ester <=> Enoylpimeloyl-[acp] methyl ester. 3-Hydroxypimeloyl-[acp] methyl ester <=> Enoylpimeloyl-[acp] methyl ester + H2O (R10121, EC 4.2.1.59). Catalysed by 3-hydroxyacyl-[acyl-carrier-protein] dehydratase: fabZ.
9. Enoylpimeloyl-[acp] methyl ester <=> Pimeloyl-[acyl-carrier protein] methyl ester. Enoylpimeloyl-[acp] methyl ester + NADPH + H+ <=> Pimeloyl-[acyl-carrier protein] methyl ester + NADP+ (R10122, EC 1.3.1.10). Catalysed by enoyl-[acyl-carrier protein] reductase I: fabI, AvCA_44040.
10. Pimeloyl-[acyl-carrier protein] methyl ester <=> Pimeloyl-[acyl-carrier protein]. Pimeloyl-[acyl-carrier protein] methyl ester + H2O <=> Pimeloyl-[acyl-carrier protein] + Methanol (R09725, EC 3.1.1.85). Catalysed by pimeloyl-[acyl-carrier protein] methyl ester esterase: bioH (AvCA_06000).

[Riboflavin biosynthesis, plants and bacteria, GTP => riboflavin/FMN/FAD (module M00125, complete in this genome)]
1. GTP <=> 2,5-Diamino-6-(5-phospho-D-ribosylamino)pyrimidin-4(3H)-one. GTP + 4 H2O <=> Formate + 2,5-Diamino-6-(5-phospho-D-ribosylamino)pyrimidin-4(3H)-one + 2 Orthophosphate (R00425, EC 3.5.4.25). Catalysed by GTP cyclohydrolase II: ribA (AvCA_06800); 3,4-dihydroxy 2-butanone 4-phosphate synthase / GTP cyclohydrolase II: ribB (AvCA_06740), ribAB (AvCA_43690).
2. 2,5-Diamino-6-(5-phospho-D-ribosylamino)pyrimidin-4(3H)-one <=> 5-Amino-6-(5'-phosphoribosylamino)uracil. 2,5-Diamino-6-(5-phospho-D-ribosylamino)pyrimidin-4(3H)-one + H2O <=> 5-Amino-6-(5'-phosphoribosylamino)uracil + Ammonia (R03459, EC 3.5.4.26). Catalysed by diaminohydroxyphosphoribosylaminopyrimidine deaminase / 5-amino-6-(5-phosphoribosylamino)uracil reductase: ribD (AvCA_06710).
3. 5-Amino-6-(5'-phosphoribosylamino)uracil <=> 5-Amino-6-(5'-phospho-D-ribitylamino)uracil. 5-Amino-6-(5'-phospho-D-ribitylamino)uracil + NADP+ <=> 5-Amino-6-(5'-phosphoribosylamino)uracil + NADPH + H+ (R03458, EC 1.1.1.193). Catalysed by diaminohydroxyphosphoribosylaminopyrimidine deaminase / 5-amino-6-(5-phosphoribosylamino)uracil reductase: ribD.
4. 5-Amino-6-(5'-phospho-D-ribitylamino)uracil <=> 5-Amino-6-(1-D-ribitylamino)uracil. 5-Amino-6-(5'-phospho-D-ribitylamino)uracil + H2O <=> 5-Amino-6-(1-D-ribitylamino)uracil + Orthophosphate (R07280, EC 3.1.3.104). Catalysed by FMN hydrolase / 5-amino-6-(5-phospho-D-ribitylamino)uracil phosphatase: AvCA_47740.
5. New starting compound: D-Ribulose 5-phosphate <=> L-3,4-Dihydroxybutan-2-one 4-phosphate. D-Ribulose 5-phosphate <=> L-3,4-Dihydroxybutan-2-one 4-phosphate + Formate (R07281, EC 4.1.99.12). Catalysed by 3,4-dihydroxy 2-butanone 4-phosphate synthase / GTP cyclohydrolase II: ribB, ribAB.
6. 5-Amino-6-(1-D-ribitylamino)uracil + L-3,4-Dihydroxybutan-2-one 4-phosphate <=> 6,7-Dimethyl-8-(D-ribityl)lumazine. 5-Amino-6-(1-D-ribitylamino)uracil + L-3,4-Dihydroxybutan-2-one 4-phosphate <=> 6,7-Dimethyl-8-(D-ribityl)lumazine + 2 H2O + Orthophosphate (R04457, EC 2.5.1.78). Catalysed by 6,7-dimethyl-8-ribityllumazine synthase: ribH (AvCA_06750).
7. 6,7-Dimethyl-8-(D-ribityl)lumazine <=> Riboflavin. 2 6,7-Dimethyl-8-(D-ribityl)lumazine <=> Riboflavin + 5-Amino-6-(1-D-ribitylamino)uracil (R00066, EC 2.5.1.9). Catalysed by riboflavin synthase: ribE (AvCA_06730).
8. Riboflavin <=> FMN. ATP + Riboflavin <=> ADP + FMN (R00549, EC 2.7.1.26). Catalysed by riboflavin kinase / FMN adenylyltransferase: ribF (AvCA_11770).
9. FMN <=> FAD. ATP + FMN <=> Diphosphate + FAD (R00161, EC 2.7.7.2). Catalysed by riboflavin kinase / FMN adenylyltransferase: ribF.

[Methionine salvage pathway (module M00034, complete in this genome)]
1. L-Methionine <=> S-Adenosyl-L-methionine. Orthophosphate + Diphosphate + S-Adenosyl-L-methionine <=> ATP + L-Methionine + H2O (R00177, EC 2.5.1.6). Catalysed by S-adenosylmethionine synthetase: metK (AvCA_05530).
2. S-Adenosyl-L-methionine <=> S-Adenosylmethioninamine. S-Adenosyl-L-methionine + H+ <=> S-Adenosylmethioninamine + CO2 (R00178, EC 4.1.1.50). Catalysed by S-adenosylmethionine decarboxylase: speD (AvCA_46080).
3. S-Adenosylmethioninamine <=> 5'-Methylthioadenosine. S-Adenosylmethioninamine + Putrescine <=> 5'-Methylthioadenosine + Spermidine (R01920, EC 2.5.1.16). Catalysed by spermidine synthase: speE (AvCA_23820).
4. 5'-Methylthioadenosine <=> 5-Methylthio-D-ribose. Reaction R01401. No gene is listed for this step.
5. 5-Methylthio-D-ribose <=> S-Methyl-5-thio-D-ribose 1-phosphate. Reaction R04143. No gene is listed for this step.
* Alternative to steps 4-5: 5'-Methylthioadenosine <=> S-Methyl-5-thio-D-ribose 1-phosphate. 5'-Methylthioadenosine + Orthophosphate <=> Adenine + S-Methyl-5-thio-D-ribose 1-phosphate (R01402, EC 2.4.2.28). Catalysed by purine-nucleoside/S-methyl-5'-thioadenosine phosphorylase / adenosine deaminase: AvCA_11950.
6. S-Methyl-5-thio-D-ribose 1-phosphate <=> S-Methyl-5-thio-D-ribulose 1-phosphate (R04420, EC 5.3.1.23). Catalysed by methylthioribose-1-phosphate isomerase: mtnA (AvCA_15800).
7. S-Methyl-5-thio-D-ribulose 1-phosphate <=> 2,3-Diketo-5-methylthiopentyl-1-phosphate. S-Methyl-5-thio-D-ribulose 1-phosphate <=> 2,3-Diketo-5-methylthiopentyl-1-phosphate + H2O (R07392, EC 4.2.1.109). Catalysed by methylthioribulose-1-phosphate dehydratase: AvCA_23780.
8. 2,3-Diketo-5-methylthiopentyl-1-phosphate <=> 2-Hydroxy-3-keto-5-methylthiopentenyl-1-phosphate. Reaction R07393. No gene is listed for this step.
9. 2-Hydroxy-3-keto-5-methylthiopentenyl-1-phosphate <=> 1,2-Dihydroxy-5-(methylthio)pent-1-en-3-one. Reaction R07394. No gene is listed for this step.
* Alternative to steps 8-9: 2,3-Diketo-5-methylthiopentyl-1-phosphate <=> 1,2-Dihydroxy-5-(methylthio)pent-1-en-3-one. 2,3-Diketo-5-methylthiopentyl-1-phosphate + H2O <=> 1,2-Dihydroxy-5-(methylthio)pent-1-en-3-one + Orthophosphate (R07395, EC 3.1.3.77). Catalysed by enolase-phosphatase E1: AvCA_23800.
10. 1,2-Dihydroxy-5-(methylthio)pent-1-en-3-one <=> 4-Methylthio-2-oxobutanoic acid. 1,2-Dihydroxy-5-(methylthio)pent-1-en-3-one + Oxygen <=> 4-Methylthio-2-oxobutanoic acid + Formate (R07364, EC 1.13.11.54). Catalysed by 1,2-dihydroxy-3-keto-5-methylthiopentene dioxygenase: AvCA_23790.
11. 4-Methylthio-2-oxobutanoic acid <=> L-Methionine. 4-Methylthio-2-oxobutanoic acid + L-Glutamate <=> L-Methionine + 2-Oxoglutarate (R07396, EC 2.6.1.57). Catalysed by aromatic-amino-acid transaminase: tyrB (AvCA_20090).

[Leucine degradation, leucine => acetoacetate + acetyl-CoA (module M00036, complete in this genome)]
1. L-Leucine <=> 4-Methyl-2-oxopentanoate. L-Leucine + 2-Oxoglutarate <=> 4-Methyl-2-oxopentanoate + L-Glutamate (R01090, EC 2.6.1.42). Catalysed by branched-chain amino acid aminotransferase: ilvE.
2. 4-Methyl-2-oxopentanoate + Enzyme N6-(lipoyl)lysine => [Dihydrolipoyllysine-residue (2-methylpropanoyl)transferase] S-(3-methylbutanoyl)dihydrolipoyllysine. 4-Methyl-2-oxopentanoate + Thiamin diphosphate <=> 3-Methyl-1-hydroxybutyl-ThPP + CO2 (R07601, EC 1.2.4.4). Catalysed by 2-oxoisovalerate dehydrogenase E1 component subunit alpha: AvCA_10770; 2-oxoisovalerate dehydrogenase E1 component subunit beta: AvCA_10780. Then: 3-Methyl-1-hydroxybutyl-ThPP + Enzyme N6-(lipoyl)lysine <=> [Dihydrolipoyllysine-residue (2-methylpropanoyl)transferase] S-(3-methylbutanoyl)dihydrolipoyllysine + Thiamin diphosphate (R07602, EC 1.2.4.4). Catalysed by 2-oxoisovalerate dehydrogenase E1 component subunit alpha: AvCA_10770; 2-oxoisovalerate dehydrogenase E1 component subunit beta: AvCA_10780.
3. [Dihydrolipoyllysine-residue (2-methylpropanoyl)transferase] S-(3-methylbutanoyl)dihydrolipoyllysine <=> 3-Methylbutanoyl-CoA + Enzyme N6-(dihydrolipoyl)lysine. 3-Methylbutanoyl-CoA + Enzyme N6-(dihydrolipoyl)lysine <=> CoA + [Dihydrolipoyllysine-residue (2-methylpropanoyl)transferase] S-(3-methylbutanoyl)dihydrolipoyllysine (R04097, EC 2.3.1.168). Catalysed by 2-oxoisovalerate dehydrogenase E2 component (dihydrolipoyl transacylase): AvCA_10790.
4. Enzyme N6-(dihydrolipoyl)lysine <=> Enzyme N6-(lipoyl)lysine. Reaction R07618 (lpdA), as in step 6 of module M00009.
5. From the product of step 3: 3-Methylbutanoyl-CoA <=> 3-Methylcrotonyl-CoA. 3-Methylbutanoyl-CoA + FAD <=> 3-Methylcrotonyl-CoA + FADH2 (R04095, EC 1.3.8.4). Catalysed by isovaleryl-CoA dehydrogenase: AvCA_49560.
6. 3-Methylcrotonyl-CoA <=> 3-Methylglutaconyl-CoA. ATP + 3-Methylcrotonyl-CoA + HCO3- <=> ADP + Orthophosphate + 3-Methylglutaconyl-CoA (R04138, EC 6.4.1.4). Catalysed by 3-methylcrotonyl-CoA carboxylase alpha subunit: accC (AvCA_49520); 3-methylcrotonyl-CoA carboxylase beta subunit: AvCA_49550.
7. 3-Methylglutaconyl-CoA <=> (S)-3-Hydroxy-3-methylglutaryl-CoA. (S)-3-Hydroxy-3-methylglutaryl-CoA <=> 3-Methylglutaconyl-CoA + H2O (R02085, EC 4.2.1.18). Catalysed by methylglutaconyl-CoA hydratase: AvCA_49530.
8. (S)-3-Hydroxy-3-methylglutaryl-CoA <=> Acetoacetate. (S)-3-Hydroxy-3-methylglutaryl-CoA <=> Acetyl-CoA + Acetoacetate (R01360, EC 4.1.3.4). Catalysed by hydroxymethylglutaryl-CoA lyase: AvCA_25990, AvCA_49510.

[Ubiquinone biosynthesis, prokaryotes, chorismate (+ polyprenyl-PP) => ubiquinol (module M00117, complete in this genome)]
1. Chorismate <=> 4-Hydroxybenzoate. 4-Hydroxybenzoate + Pyruvate <=> Chorismate (R01302, EC 4.1.3.40). Catalysed by chorismate lyase: ubiC (AvCA_48500).
